Pentose phosphate pathway in Psychrobacter cryohalolentis
Subsystem of Psychrobacter_cryohalolentis_S24_bc20_testmultiplegenomes (TheMEMOLab/SalmonMicrobialGenomeAtlas_SMGA), a genome-scale metabolic model of Psychrobacter cryohalolentis. It holds 7 reactions and 6 genes.
The model file names no subsystems; reactions are grouped by the subsystem or pathway that their identifiers have in BiGG, VMH, KEGG or MetaCyc, so a group may be only a fragment of its pathway.

reaction | equation | compartment | EC | gene rule | PMID
ATP D ribose 5 phosphotransferase | ATP + D-Ribose => H+ + ADP + Alpha-D-Ribose 5-phosphate | cytosol | 2.7.1.15 | Psychrobacter_cryohalolentis_S24_bc20__testmultiplegenomes.RAST.CDS.2381 | -
ATP D ribose 5 phosphate diphosphotransferase | ATP + Alpha-D-Ribose 5-phosphate <=> H+ + AMP + 5-Phospho-alpha-D-ribose 1-diphosphate | cytosol | 2.7.6.1 | Psychrobacter_cryohalolentis_S24_bc20__testmultiplegenomes.RAST.CDS.194 | -
D ribose 5 phosphate aldose ketose isomerase | Alpha-D-Ribose 5-phosphate <=> D-Ribulose 5-phosphate | cytosol | 5.3.1.6 | Psychrobacter_cryohalolentis_S24_bc20__testmultiplegenomes.RAST.CDS.1589 | -
D Ribulose 5 phosphate 3 epimerase | D-Ribulose 5-phosphate <=> D-Xylulose 5-phosphate | cytosol | 5.1.3.1 | Psychrobacter_cryohalolentis_S24_bc20__testmultiplegenomes.RAST.CDS.2166 | -
Sedoheptulose 7 phosphate D glyceraldehyde 3 phosphate glycolaldehyde transferase | Glyceraldehyde 3-phosphate + Sedoheptulose 7-phosphate <=> Alpha-D-Ribose 5-phosphate + D-Xylulose 5-phosphate | cytosol | 2.2.1.1 | Psychrobacter_cryohalolentis_S24_bc20__testmultiplegenomes.RAST.CDS.2003 | -
sedoheptulose 7 phosphate D glyceraldehyde 3 phosphate glyceronetransferase | Glyceraldehyde 3-phosphate + Sedoheptulose 7-phosphate <=> D-Fructose 6-phosphate + D-Erythrose 4-phosphate | cytosol | 2.2.1.2 | Psychrobacter_cryohalolentis_S24_bc20__testmultiplegenomes.RAST.CDS.1334 | -
R02750 | H+ + ADP + 2-Deoxy-D-ribose 5-phosphate <=> ATP + Deoxyribose | cytosol | 2.7.1.15 | Psychrobacter_cryohalolentis_S24_bc20__testmultiplegenomes.RAST.CDS.2381 | -